SRR9219825.asm1 (Gibbons-Lab/2021_microbiome_course_data): Pentose and glucuronate interconversions
Organism: an organism or community that the file does not name
6 reactions and 3 genes.
The model file names no subsystems; reactions are grouped by the subsystem or pathway that their identifiers have in BiGG, VMH, KEGG or MetaCyc, so a group may be only a fragment of its pathway.

1. Alpha-N-arabinofuranosidase
   Alpha-L-Arabinan (3 subunits) + 2 H2O => 3 L-Arabinose  (extracellular space)
   Genes: k141_20_567
   MetaNetX MNXR95166

2. D-arabinitol transport in via proton symporter
   D-Arabitol [extracellular space] + H+ [extracellular space] => D-Arabitol [cytosol] + H+ [cytosol]
   Genes: k141_66_167
   MetaNetX MNXR95189

3. D-arabitol dehydrogenase, EC 1.1.1.11
   D-Arabitol + NAD+ <=> H+ + NADH + D-Xylulose  (cytosol)
   Rhea 17921, 17922; KEGG R05604; MetaNetX MNXR95188

4. Arabinose reductase, EC 1.1.1.2, 1.1.1.21
   L-Arabinose + H+ + NADPH => L Arabinitol + NADP+  (cytosol)
   Genes: k141_55_46
   MetaNetX MNXR95911

5. Ribitol transport in via proton symporter
   H+ [extracellular space] + Ribitol [extracellular space] => H+ [cytosol] + Ribitol [cytosol]
   Genes: k141_66_167
   MetaNetX MNXR104121

6. Ribitol dehydrogenase, EC 1.1.1.56
   NAD+ + Ribitol <=> H+ + NADH + D-Ribulose  (cytosol)
   Rhea 20053, 20054; KEGG R01895; MetaNetX MNXR103437

Genes: k141_20_567, k141_66_167, k141_55_46